engineered_iNovo (GLBRC/iNovo), a genome-scale metabolic model of an organism or community that the file does not name: subsystems with one or two reactions
The model file names no subsystems; reactions are grouped by the subsystem or pathway that their identifiers have in BiGG, VMH, KEGG or MetaCyc, so a group may be only a fragment of its pathway.

Biomass and maintenance functions
- ATP + water => ADP + Orthophosphate in the cytosol. ATP non-growth associated maintenance, encoded by unknown gene.

(aminomethyl)phosphonate degradation
- Diphosphate + water <=> 2 Orthophosphate in the cytosol. diphosphate phosphohydrolase, spontaneous (no gene).

Vitamin B6 metabolism
- Pyridoxine + Oxygen <=> Pyridoxyal + Hydrogen peroxide in the cytosol. pyridoxine:oxygen oxidoreductase (deaminating), encoded by Saro_0048.
- ATP + Pyridoxyal <=> ADP + Pyridoxal phosphate in the cytosol. ATP:pyridoxal 5'-phosphotransferase, encoded by unknown gene.

Fatty Acid Degradation
- 2 Acetyl-CoA <=> CoA + Acetoacetyl-CoA in the cytosol. acetyl-CoA:acetyl-CoA C-acetyltransferase, encoded by Saro_0809 or Saro_0867 or Saro_1069 or Saro_1222 or Saro_2306 or Saro_2349 or Saro_2502 or Saro_3758 or Saro_3766.

Synthesis and degradation of ketone bodies
- (S)-3-Hydroxy-3-methylglutaryl-CoA; => Acetyl-CoA + Acetoacetate in the cytosol. (S)-3-hydroxy-3-methylglutaryl-CoA acetoacetate-lyase (acetyl-CoA-forming), encoded by Saro_0177.
- Succinyl-CoA + Acetoacetate <=> Succinate + Acetoacetyl-CoA in the cytosol. succinyl-CoA:acetoacetate CoA-transferase, encoded by Saro_0566 or Saro_0568 or Saro_3823 or Saro_3824.

superpathway of chorismate metabolism
- GTP + water => 7,8-Dihydroneopterin 3'-triphosphate + Formate in the cytosol. GTP 7,8-8,9-dihydrolase, encoded by Saro_1230 or Saro_2007 or Saro_3635.

Glycerolipid metabolism
- sn-Glycerol 3-phosphate + Acyl-CoA => 1-Acyl-sn-glycerol 3-phosphate + CoA in the cytosol. acyl-CoA:sn-glycerol-3-phosphate 1-O-acyltransferase, encoded by Saro_1800 or Saro_2367.
- 1-Acyl-sn-glycerol 3-phosphate + Acyl-CoA => 1,2-Diacyl-sn-glycerol 3-phosphate; + CoA in the cytosol. acyl-CoA:1-acyl-sn-glycerol-3-phosphate 2-O-acyltransferase, encoded by Saro_0698 or Saro_0983.

Sulfur metabolism
- Thioredoxin + 3'-Phosphoadenylyl sulfate => Thioredoxin disulfide + Sulfite + Adenosine 3',5'-bisphosphate; in the cytosol. adenosine 3',5'-bisphosphate,sulfite:oxidized-thioredoxin oxidoreductase (3'-phosphoadenosine-5'-phosphosulfate -forming), encoded by Saro_2560.
- Sulfite + 3 NADPH + 3 H+ => Hydrogen sulfide + 3 NADP+ + 3 water in the cytosol. hydrogen-sulfide:NADP+ oxidoreductase, encoded by Saro_2558.

beta-alanine biosynthesis II
- ATP + Propanoate + CoA <=> Adenosine 5'-monophosphate + Diphosphate + Propanoyl-CoA in the cytosol. Propanoate:CoA ligase (AMP-forming), encoded by Saro_2622 or Saro_2625.

Toluene degradation
- 4-hydroxybenzaldehyde + NAD+ + water => 4-Hydroxybenzoic acid + NADH + H+ in the cytosol. 4-hydroxybenzaldehyde NAD+ oxidoreductase, encoded by unknown gene.

beta-Alanine metabolism
- ATP + Pantoate + Alanine => Adenosine 5'-monophosphate + Diphosphate + Pantothenate in the cytosol. (R)-Pantoate:beta-alanine ligase (AMP-forming), encoded by Saro_3319.

D-Glutamine and D-glutamate metabolism
- ATP + UDP-N-acetylmuramate + Alanine => ADP + Orthophosphate + UDP-N-acetylmuramoyl-L-alanine in the cytosol. UDP-N-acetylmuramate:L-alanine ligase (ADP-forming), encoded by Saro_1134 or Saro_1425.
- ATP + UDP-N-acetylmuramoyl-L-alanine + D-Glutamate => ADP + Orthophosphate + UDP-N-acetylmuramoyl-L-alanyl-D-glutamate in the cytosol. UDP-N-acetylmuramoyl-L-alanine:D-glutamate ligase(ADP-forming), encoded by Saro_1131.

superpathway of branched chain amino acid biosynthesis
- (S)-2-Acetolactate + NADPH + H+ => (R)-2,3-Dihydroxy-3-methylbutanoate + NADP+ in the cytosol. (R)-2,3-dihydroxy-3-methylbutanoate:NADP+ oxidoreductase (isomerizing), encoded by Saro_2263.

Fluorobenzoate degradation
- N-acetyl-d-glucosamine + ATP => N-acetyl-alpha-d-glucosamine 1-phosphate + ADP in the cytosol. ATP:N-acetyl-D-glucosamine 1-phosphotransferase, encoded by Saro_2000.

Nitrogen metabolism
- Carbon dioxide + water => Bicarbonate + H+ in the cytosol. carbonate hydro-lyase (carbon-dioxide-forming), encoded by Saro_1920 or Saro_2617.